Terpenoid backbone biosynthesis - Cutibacterium acnes TypeIA2 P.acn17
KEGG pathway pav00900
Organism: Cutibacterium acnes TypeIA2 P.acn17 (Prokaryotes > Bacteria > Actinomycetota > Cutibacterium)
Projected from a reference pathway through KEGG orthologs, so not all of it need apply to this organism.
Class: Metabolism > Metabolism of terpenoids and polyketides

Terpenoids, also known as isoprenoids, are a large class of natural products consisting of isoprene (C5) units. There are two biosynthetic pathways, the mevalonate pathway and the non-mevalonate pathway or the MEP/DOXP pathway, for the terpenoid building blocks: isopentenyl diphosphate (IPP) and dimethylallyl diphosphate (DMAPP). The action of prenyltransferases then generates higher-order building blocks: geranyl diphosphate (GPP), farsenyl diphosphate (FPP), and geranylgeranyl diphosphate (GGPP), which are the precursors of monoterpenoids (C10), sesquiterpenoids (C15), and diterpenoids (C20), respectively. Condensation of these building blocks gives rise to the precursors of sterols (C30) and carotenoids (C40). The MEP/DOXP pathway is absent in higher animals and fungi, but in green plants the MEP/DOXP and mevalonate pathways co-exist in separate cellular compartments. The MEP/DOXP pathway, operating in the plastids, is responsible for the formation of essential oil monoterpenes and linalyl acetate, some sesquiterpenes, diterpenes, and carotenoids and phytol. The mevalonate pathway, operating in the cytosol, gives rise to triterpenes, sterols, and most sesquiterpenes.

[C10-C20 isoprenoid biosynthesis, bacteria (module M00364, complete in this genome)]
1) Dimethylallyl diphosphate + Isopentenyl diphosphate => Geranyl diphosphate. Dimethylallyl diphosphate + Isopentenyl diphosphate <=> Diphosphate + Geranyl diphosphate (R01658, EC 2.5.1.1). Catalysed by geranylgeranyl diphosphate synthase, type I: TIA2EST22_03710.
2) Geranyl diphosphate + Isopentenyl diphosphate => trans,trans-Farnesyl diphosphate. Geranyl diphosphate + Isopentenyl diphosphate <=> Diphosphate + trans,trans-Farnesyl diphosphate (R02003, EC 2.5.1.10). Catalysed by geranylgeranyl diphosphate synthase, type I: TIA2EST22_03710.
3) trans,trans-Farnesyl diphosphate + Isopentenyl diphosphate => Geranylgeranyl diphosphate. trans,trans-Farnesyl diphosphate + Isopentenyl diphosphate <=> Diphosphate + Geranylgeranyl diphosphate (R02061, EC 2.5.1.29). Catalysed by geranylgeranyl diphosphate synthase, type I: TIA2EST22_03710.

[C5 isoprenoid biosynthesis, non-mevalonate pathway (module M00096, partly present)]
1) D-Glyceraldehyde 3-phosphate + Pyruvate <=> 1-Deoxy-D-xylulose 5-phosphate. Pyruvate + D-Glyceraldehyde 3-phosphate <=> 1-Deoxy-D-xylulose 5-phosphate + CO2 (R05636, EC 2.2.1.7). Catalysed by 1-deoxy-D-xylulose-5-phosphate synthase: TIA2EST22_05285.
2) 1-Deoxy-D-xylulose 5-phosphate => 2-C-Methyl-D-erythritol 4-phosphate. 2-C-Methyl-D-erythritol 4-phosphate + NADP+ <=> 1-Deoxy-D-xylulose 5-phosphate + NADPH + H+ (R05688, EC 1.1.1.267). Catalysed by 1-deoxy-D-xylulose-5-phosphate reductoisomerase: TIA2EST22_07575.
3) 2-C-Methyl-D-erythritol 4-phosphate => 4-(Cytidine 5'-diphospho)-2-C-methyl-D-erythritol. 2-C-Methyl-D-erythritol 4-phosphate + CTP <=> 4-(Cytidine 5'-diphospho)-2-C-methyl-D-erythritol + Diphosphate (R05633, EC 2.7.7.60). Catalysed by 2-C-methyl-D-erythritol 4-phosphate cytidylyltransferase: TIA2EST22_01775.
4) 4-(Cytidine 5'-diphospho)-2-C-methyl-D-erythritol => 2-Phospho-4-(cytidine 5'-diphospho)-2-C-methyl-D-erythritol. 4-(Cytidine 5'-diphospho)-2-C-methyl-D-erythritol + ATP <=> 2-Phospho-4-(cytidine 5'-diphospho)-2-C-methyl-D-erythritol + ADP (R05634, EC 2.7.1.148). Catalysed by 4-diphosphocytidyl-2-C-methyl-D-erythritol kinase: TIA2EST22_02635.
5) 2-Phospho-4-(cytidine 5'-diphospho)-2-C-methyl-D-erythritol => 2-C-Methyl-D-erythritol 2,4-cyclodiphosphate. Reaction R05637. No gene is listed for this step.
6) 2-C-Methyl-D-erythritol 2,4-cyclodiphosphate => 1-Hydroxy-2-methyl-2-butenyl 4-diphosphate. 2-C-Methyl-D-erythritol 2,4-cyclodiphosphate + 2 Reduced ferredoxin <=> 1-Hydroxy-2-methyl-2-butenyl 4-diphosphate + H2O + 2 Oxidized ferredoxin (R08689, EC 1.17.7.1). Catalysed by (E)-4-hydroxy-3-methylbut-2-enyl-diphosphate synthase: ispG (TIA2EST22_07555). Alternatively: 1-Hydroxy-2-methyl-2-butenyl 4-diphosphate + H2O + Oxidized flavodoxin <=> 2-C-Methyl-D-erythritol 2,4-cyclodiphosphate + Reduced flavodoxin (R10859, EC 1.17.7.3). Catalysed by (E)-4-hydroxy-3-methylbut-2-enyl-diphosphate synthase: ispG.
7) 1-Hydroxy-2-methyl-2-butenyl 4-diphosphate => Isopentenyl diphosphate. 1-Hydroxy-2-methyl-2-butenyl 4-diphosphate + 2 Reduced ferredoxin + 2 H+ <=> Isopentenyl diphosphate + 2 Oxidized ferredoxin + H2O (R05884, EC 1.17.7.4). Catalysed by 4-hydroxy-3-methylbut-2-en-1-yl diphosphate reductase: ispH (TIA2EST22_02870).
8) Isopentenyl diphosphate <=> Dimethylallyl diphosphate (R01123, EC 5.3.3.2). Catalysed by isopentenyl-diphosphate Delta-isomerase: TIA2EST22_10300.

[Further reactions]
Geranyl diphosphate + Isopentenyl diphosphate => 2-cis,6-trans-Farnesyl diphosphate. Geranyl diphosphate + Isopentenyl diphosphate <=> 2-cis,6-trans-Farnesyl diphosphate + Diphosphate (R08528, EC 2.5.1.68). Catalysed by short-chain Z-isoprenyl diphosphate synthase: TIA2EST22_02835.
1-Hydroxy-2-methyl-2-butenyl 4-diphosphate => Dimethylallyl diphosphate. Dimethylallyl diphosphate + 2 Oxidized ferredoxin + H2O <=> 1-Hydroxy-2-methyl-2-butenyl 4-diphosphate + 2 Reduced ferredoxin + 2 H+ (R08210, EC 1.17.7.4). Catalysed by 4-hydroxy-3-methylbut-2-en-1-yl diphosphate reductase: ispH.

[Compounds on the reference map, across all species]
Pyruvate; Acetyl-CoA; D-Glyceraldehyde 3-phosphate; Isopentenyl diphosphate; Dimethylallyl diphosphate; Acetoacetyl-CoA; Geranyl diphosphate; Geranylgeranyl diphosphate; (S)-3-Hydroxy-3-methylglutaryl-CoA; (R)-Mevalonate; trans,trans-Farnesyl diphosphate; (R)-5-Phosphomevalonate; (2E,6E)-Farnesol; (R)-5-Diphosphomevalonate; all-trans-Hexaprenyl diphosphate; cis-1,4-Polyisoprene; 2-trans,6-trans-Farnesal; all-trans-Nonaprenyl diphosphate; all-trans-Octaprenyl diphosphate; all-trans-Heptaprenyl diphosphate; Protein C-terminal S-farnesyl-L-cysteine; di-trans,poly-cis-Undecaprenyl diphosphate; Protein C-terminal S-farnesyl-L-cysteine methyl ester; Phytyl diphosphate; ditrans,polycis-Polyprenyl diphosphate; Polyprenol; 2-C-Methyl-D-erythritol 4-phosphate; 4-(Cytidine 5'-diphospho)-2-C-methyl-D-erythritol; 2-Phospho-4-(cytidine 5'-diphospho)-2-C-methyl-D-erythritol; 1-Deoxy-D-xylulose 5-phosphate; 2-C-Methyl-D-erythritol 2,4-cyclodiphosphate; 1-Hydroxy-2-methyl-2-butenyl 4-diphosphate; Isoprene; 2-cis,6-trans-Farnesyl diphosphate; all-trans-Decaprenyl diphosphate; trans,octacis-Decaprenyl diphosphate; Farnesylcysteine; 2-cis,6-cis-Farnesyl diphosphate; tritrans,heptacis-Undecaprenyl diphosphate; trans,polycis-Polyprenyl diphosphate; S-Farnesyl protein; trans,trans-Farnesyl phosphate; Isopentenyl phosphate; (R)-Mevalonate 3-phosphate; (R)-Mevalonate 3,5-bisphosphate; trans-Anhydromevalonate 5-phosphate

[Modules complete in this genome]
C10-C20 isoprenoid biosynthesis, bacteria (M00364)
C10-C20 isoprenoid biosynthesis, archaea (M00365)

[Related pathways]
Glycolysis / Gluconeogenesis; Ubiquinone and other terpenoid-quinone biosynthesis; Cysteine and methionine metabolism
